AGORA2 Helicobacter pylori HP260AFii: Glutamate metabolism
Organism: Helicobacter pylori HP260AFii
7 reactions and 8 genes.
Reactions are grouped by the subsystem they have in other AGORA2 strains.

- D-Glutamate ⇌ L-glutamate in the cytoplasm. glutamate racemase (EC 5.1.1.3), encoded by 1159077.3.1119.peg.
- ATP + L-glutamate + H+ ⇌ ADP + L-Glutamyl 1-phosphate in the cytoplasm. ATP:L-glutamate 1-phosphotransferase, encoded by HMPREF1449_RS04400 or WP_000879974.1.
- ATP + L-glutamate + Ammonium → ADP + L-glutamine + H+ + phosphate in the cytoplasm. Glutamine Synthetase (EC 6.3.1.2), encoded by 1159077.3.1477_18.peg.
- L-glutamate + H+ → 4-Aminobutanoate + CO2 in the cytoplasm. Glutamate Decarboxylase (EC 4.1.1.15), encoded by WP_001952783.1 or HMPREF1449_RS09495.
- L-glutamate + H2O + NADP+ ⇌ 2-Oxoglutarate + H+ + NADPH + Ammonium in the cytoplasm. glutamate dehydrogenase (NADP) (EC 1.4.1.4), encoded by 1159077.3.231_8.peg.
- 1-Pyrroline-5-carboxylate + 2 H2O + NAD+ → L-glutamate + H+ + NADH in the cytoplasm. 1-pyrroline-5-carboxylate dehydrogenase (EC 1.5.1.12), encoded by HMPREF1449_RS03660.
- L-Glutamate 5-semialdehyde + H2O + NAD+ → L-glutamate + 2 H+ + NADH in the cytoplasm. 1-pyrroline-5-carboxylate dehydrogenase (EC 1.5.1.12), encoded by HMPREF1449_RS03660.

Genes: HMPREF1449_RS04400, WP_000879974.1, 1159077.3.1477_18.peg, WP_001952783.1, HMPREF1449_RS09495, 1159077.3.231_8.peg, 1159077.3.1119.peg, HMPREF1449_RS03660